Psychrobacter_sp_A36_bc80_testmultiplegenomes (TheMEMOLab/SalmonMicrobialGenomeAtlas_SMGA): CoA synthesis
Organism: an organism or community that the file does not name
10 reactions and 7 genes.

- apoprotein + CoA -> acyl carrier protein + H+ + adenosine 3,5-bismonophosphate(4-) in the cytosol. acyl-carrier protein synthase (EC 2.7.8.7), no gene assigned.
- 3-methyl-2-oxobutanoate + H2O + 5,10-Methylenetetrahydrofolate -> 2-Dehydropantoate + 5,6,7,8-Tetrahydrofolate in the cytosol. 3-methyl-2-oxobutanoate hydroxymethyltransferase (EC 2.1.2.11), encoded by Psychrobacter_sp._A36_bc80__testmultiplegenomes.RAST.CDS.450.
- beta-alanine + ATP + (R)-Pantoate -> AMP + H+ + (R)-Pantothenate + Diphosphate in the cytosol. pantothenate synthase (EC 6.3.2.1), encoded by Psychrobacter_sp._A36_bc80__testmultiplegenomes.RAST.CDS.449.
- ATP + (R)-Pantothenate -> D-4-Phosphopantothenate + ADP + H+ in the cytosol. Pantothenate Kinase (EC 2.7.1.33), encoded by Psychrobacter_sp._A36_bc80__testmultiplegenomes.RAST.CDS.93 or Psychrobacter_sp._A36_bc80__testmultiplegenomes.RAST.CDS.94.
- D-4-Phosphopantothenate + ATP + L-cysteine -> N-((R)-4-Phosphopantothenoyl)-L-cysteine + AMP + H+ + Diphosphate in the cytosol. Phosphopantothenate-Cysteine Ligase (EC 6.3.2, 6.3.2.5), encoded by Psychrobacter_sp._A36_bc80__testmultiplegenomes.RAST.CDS.1366.
- N-((R)-4-Phosphopantothenoyl)-L-cysteine + H+ -> CO2 + Pantetheine 4-phosphate in the cytosol. Phosphopantothenoylcysteine Decarboxylase (EC 4.1.1.36), encoded by Psychrobacter_sp._A36_bc80__testmultiplegenomes.RAST.CDS.1366.
- ATP + H+ + Pantetheine 4-phosphate -> Dephospho-CoA + Diphosphate in the cytosol. Phosphopantetheine Adenylyltransferase (Ec 2.7.7.3), encoded by Psychrobacter_sp._A36_bc80__testmultiplegenomes.RAST.CDS.70.
- ATP + Dephospho-CoA -> ADP + CoA + H+ in the cytosol. Dephospho Coenzyme A Kinase (EC 2.7.1.24), encoded by Psychrobacter_sp._A36_bc80__testmultiplegenomes.RAST.CDS.591.
- ATP + pantetheine <-> ADP + H+ + Pantetheine 4-phosphate in the cytosol. ATP:Pantothenate 4-Phosphotransferase, encoded by Psychrobacter_sp._A36_bc80__testmultiplegenomes.RAST.CDS.93 or Psychrobacter_sp._A36_bc80__testmultiplegenomes.RAST.CDS.94.
- D-4-Phosphopantothenate + CTP + L-cysteine -> N-((R)-4-Phosphopantothenoyl)-L-cysteine + CMP + H+ + Diphosphate in the cytosol. (R)-4-Phosphopantothenate:L-Cysteine Ligase Ec:6.3.2.5, encoded by Psychrobacter_sp._A36_bc80__testmultiplegenomes.RAST.CDS.1366.